EMBL GEMs Rodentibacter heylii 1998236014: Murein Biosynthesis
Organism: Rodentibacter heylii 1998236014
12 reactions and 8 genes.
The model file names no subsystems; reactions are grouped by the subsystem or pathway that their identifiers have in BiGG, VMH, KEGG or MetaCyc, so a group may be only a fragment of its pathway.

- H2O + Two linked disacharide pentapeptide and tripeptide murein units (uncrosslinked, middle of chain) => D-Alanine + Two linked disacharide tetrapeptide and tripeptide murein units (uncrosslinked, middle of chain) in the periplasm. Murein D,D-carboxypeptidase (murein5p3p) (periplasm) (EC 3.4.16.4), encoded by WP_077462514.1 or WP_077463341.1.
- H2O + Two linked disacharide tetrapeptide and tripeptide murein units (uncrosslinked, middle of chain) => D-Alanine + Two linked disacharide tripeptide murein units (uncrosslinked, middle of chain) in the periplasm. Murein L,D-carboxypeptidase (murein4p3p) (periplasm) (EC 3.4.17.13), no gene assigned.
- 2 Undecaprenyl-diphospho-N-acetylmuramoyl-(N-acetylglucosamine)-L-ala-D-glu-meso-2,6-diaminopimeloyl-D-ala-D-ala [cytosol] => 2 H+ [cytosol] + 2 Undecaprenyl diphosphate [cytosol] + Two linked disacharide pentapeptide murein units (uncrosslinked, middle of chain) [periplasm]. Murein polymerizing transglycosylase, encoded by WP_077462461.1 or WP_077464621.1 or (WP_077462461.1 and WP_077462483.1) or (WP_077462483.1 and WP_077464621.1).
- Two linked disacharide pentapeptide murein units (uncrosslinked, middle of chain) => D-Alanine + Two disacharide linked murein units, pentapeptide crosslinked tetrapeptide (A2pm->D-ala) (middle of chain) in the periplasm. Murein crosslinking transpeptidase 1A:(A2pm->D-ala) (periplasm), encoded by WP_077462461.1 or WP_077462517.1 or WP_077462950.1 or WP_077464621.1.
- H2O + Two disacharide linked murein units, pentapeptide crosslinked tetrapeptide (A2pm->D-ala) (middle of chain) => D-Alanine + Two disacharide linked murein units, tetrapeptide corsslinked tetrapeptide (A2pm->D-ala) (middle of chain) in the periplasm. Murein D,D-carboxypeptidase (murein5px4p) (periplasm) (EC 3.4.16.4), encoded by WP_077462514.1 or WP_077463341.1.
- H2O + Two disacharide linked murein units, pentapeptide crosslinked tetrapeptide (A2pm->D-ala) (middle of chain) => D-Alanyl-D-alanine + Two disacharide linked murein units, tripeptide crosslinked tetrapeptide (A2pm->D-ala) (middle of chain) in the periplasm. Murein L,D-carboxypeptidase (murein5px4p) (periplasm) (EC 3.4.17.13), no gene assigned.
- Two linked disacharide pentapeptide murein units (uncrosslinked, middle of chain) => D-Alanyl-D-alanine + Two disacharide linked murein units, pentapeptide corsslinked tripeptide (A2pm->A2pm) (middle of chain) in the periplasm. Murein crosslinking transpeptidase 1B:(A2pm->A2pm) (periplasm), encoded by WP_077462461.1 or WP_077464621.1.
- H2O + Two linked disacharide pentapeptide murein units (uncrosslinked, middle of chain) => D-Alanine + Two linked disacharide pentapeptide and tetrapeptide murein units (uncrosslinked, middle of chain) in the periplasm. Murein D,D-carboxypeptidase (murein5p5p) (periplasm) (EC 3.4.16.4), encoded by WP_077462514.1 or WP_077463341.1.
- H2O + Two linked disacharide pentapeptide and tetrapeptide murein units (uncrosslinked, middle of chain) => D-Alanine + Two linked disacharide tetrapeptide murein units (uncrosslinked, middle of chain) in the periplasm. Murein D,D-carboxypeptidase (murein5p4p) (periplasm) (EC 3.4.16.4), encoded by WP_077462514.1 or WP_077463341.1.
- Undecaprenyl-diphospho-N-acetylmuramoyl-(N-acetylglucosamine)-L-ala-D-glu-meso-2,6-diaminopimeloyl-D-ala-D-ala [cytosol] + Two linked disacharide pentapeptide murein units (uncrosslinked, middle of chain) [periplasm] => H+ [cytosol] + Undecaprenyl diphosphate [cytosol] + Three linked disacharide pentapeptide murein units (uncrosslinked, middle of chain) [periplasm]. Murein polymerizing transglycosylase 2 (three linked units), encoded by WP_077462461.1 or WP_077463685.1 or WP_077464621.1 or (WP_077462461.1 and WP_077462483.1) or (WP_077462483.1 and WP_077464621.1).
- Three linked disacharide pentapeptide murein units (uncrosslinked, middle of chain) => 2 D-Alanine + Three disacharide linked murein units (pentapeptide crosslinked tetrapeptide (A2pm->D-ala) tetrapeptide corsslinked tetrapeptide (A2pm->D-ala)) (middle of chain) in the periplasm. Murein crosslinking transpeptidase 1A:(A2pm->D-ala) (periplasm), encoded by WP_077462461.1 or WP_077462517.1 or WP_077462950.1 or WP_077464621.1.
- H2O + Three disacharide linked murein units (pentapeptide crosslinked tetrapeptide (A2pm->D-ala) tetrapeptide corsslinked tetrapeptide (A2pm->D-ala)) (middle of chain) => D-Alanine + Three disacharide linked murein units (tetrapeptide crosslinked tetrapeptide (A2pm->D-ala) & tetrapeptide corsslinked tetrapeptide (A2pm->D-ala)) (middle of chain) in the periplasm. Murein D,D-carboxypeptidase (murein5px4px4p) (periplasm) (EC 3.4.16.4), encoded by WP_077462514.1 or WP_077463341.1.

Genes: WP_077462461.1, WP_077462517.1, WP_077462950.1, WP_077464621.1, WP_077462514.1, WP_077463341.1, WP_077462483.1, WP_077463685.1